One subsystem of iMK_draft05 (jdtibochab/sensitivityAnalysis), a genome-scale metabolic model of an organism or community that the file does not name: 7 reactions and 7 genes.
The model file names no subsystems; reactions are grouped by the subsystem or pathway that their identifiers have in BiGG, VMH, KEGG or MetaCyc, so a group may be only a fragment of its pathway.

- Anthranilate + 5-Phospho-alpha-D-ribose 1-diphosphate => Diphosphate + H+ + N-(5-Phospho-D-ribosyl)anthranilate in the chloroplast. N-(5-Phospho-D-ribosyl)anthranilate:pyrophosphate phosphoribosyl-transferase (EC 2.4.2.18), encoded by CylT011930-RA or CylT013698-RA.
- H+ + 1-(2-Carboxyphenylamino)-1-deoxy-D-ribulose 5-phosphate => CO2 + H2O + C'-(3-Indolyl)-glycerol 3-phosphate in the chloroplast. Indole-3-glycerol-phosphate synthase (EC 4.1.1.48), encoded by CylT007709-RA.
- L-Glutamate + Phenylpyruvate <=> 2-Oxoglutarate + L-Phenylalanine in the chloroplast. L-Phenylalanine:2-oxoglutarate aminotransferase, chloroplast (EC 2.6.1.1, 2.6.1.5, 2.6.1.57), encoded by CylT004176-RA or CylT007147-RA or CylT021558-RA or CylT022801-RA.
- L-Glutamate + 3-(4-Hydroxyphenyl)pyruvate <=> 2-Oxoglutarate + L-Tyrosine in the chloroplast. Tyrosine transaminase, chloroplast (EC 2.6.1.1, 2.6.1.5, 2.6.1.57), encoded by CylT004176-RA or CylT007147-RA or CylT021558-RA or CylT022801-RA.
- 3-(4-Hydroxyphenyl)pyruvate + L-Glutamate <=> 2-Oxoglutarate + L-Tyrosine in the cytosol. Tyrosine transaminase  irreversible (EC 2.6.1.1, 2.6.1.5, 2.6.1.57), encoded by CylT004176-RA or CylT007147-RA or CylT021558-RA or CylT022801-RA.
- 2-Oxoglutarate + L-Phenylalanine <=> L-Glutamate + Phenylpyruvate in the mitochondria. L-Phenylalanine:2-oxoglutarate aminotransferase, mitochondria (EC 2.6.1.1, 2.6.1.5, 2.6.1.57), encoded by CylT004176-RA or CylT007147-RA or CylT021558-RA or CylT022801-RA.
- L-Glutamate + 3-(4-Hydroxyphenyl)pyruvate <=> 2-Oxoglutarate + L-Tyrosine in the mitochondria. Tyrosine transaminase  irreversible  mitochondrial (EC 2.6.1.1, 2.6.1.5, 2.6.1.57), encoded by CylT004176-RA or CylT007147-RA or CylT021558-RA or CylT022801-RA.

Genes: CylT011930-RA, CylT013698-RA, CylT007709-RA, CylT004176-RA, CylT007147-RA, CylT021558-RA, CylT022801-RA

Subsystem: Phenylalanine, tyrosine and tryptophan biosynthesis